Lysine Metabolism in Pseudomonas putida KT2440
Subsystem of iJN746 (federatedcloud/DouglasMetabolicModels), a genome-scale metabolic model of Pseudomonas putida KT2440. It holds 21 reactions and 24 genes.

1. L lysine transport via diffusion extracellular to periplasm (LYStex)
   L Lysine [extra_organism] ⇌ L Lysine [periplasm]
   Genes: PP_1206

2. L lysine transport via ABC system periplasm (LYSabcpp), EC 3.6.3.21
   ATP [cytosol] + H2O [cytosol] + L Lysine [periplasm] → ADP [cytosol] + H [cytosol] + L Lysine [cytosol] + Phosphate [cytosol]
   Genes: (PP_4483 and PP_4484 and PP_4485 and PP_4486) or (PP_0280 and PP_0281 and PP_0282 and PP_0283) or (PP_3593 and PP_3594 and PP_3596 and PP_3597)

3. lysine decarboxylase (LYSDC), EC 4.1.1.18
   H + L Lysine → 1 5 Diaminopentane + CO2  (cytosol)

4. lysine oxygenase (LYSMO), EC 1.13.12.2
   L Lysine + O2 → 5 Aminopentanamide + CO2 + H + H2O  (cytosol)
   Genes: PP_0383

5. 5 aminopentanamide amidohydrolase (APENTAMAH), EC 3.5.1.30
   5 Aminopentanamide + H2O → 5 Aminopentanoate + Ammonia  (cytosol)
   Genes: PP_0382

6. 5 aminopentanoate2 oxoglutarate aminotransferase (APTNAT), EC 2.6.1.48
   5 Aminopentanoate + 2 Oxoglutarate ⇌ L Glutamate + 5 Oxopentanoate  (cytosol)
   Genes: PP_0214

7. 2 aminoadipate transaminase (AATA), EC 2.6.1.39
   2 Oxoadipate + L Glutamate ⇌ L 2 Aminoadipate + 2 Oxoglutarate  (cytosol)

8. D Lysine2 oxoglutarate aminotransferase (DLYSOXGAT)
   2 Oxoglutarate + D Lysine ⇌ 6 Amino 2 oxohexanoate + D Glutamate  (cytosol)
   Genes: PP_3590

9. 6 Amino 2 oxohexanoate cyclation (AOXHEXCYCL)
   6 Amino 2 oxohexanoate ⇌ delta1 Piperideine 2 carboxylate + H2O  (cytosol)

10. L PipecolateNADP 2 oxidoreductase (1PPDCRc), EC 1.5.1.21
   delta1 Piperideine 2 carboxylate + H + Nicotinamide adenine dinucleotide phosphate reduced → L Pipecolate + NADP+  (cytosol)
   Genes: PP_3591

11. L Pipecolateoxygen 1 6 oxidoreductase (LPCOXc), EC 1.5.3.7
   L Pipecolate + O2 → H + Hydrogen peroxide + 2 3 4 5 Tetrahydropyridine 2 carboxylate  (cytosol)
   Genes: PP_5257

12. 2 Aminoadipate 6 semialdehyde (AADSACYCL), EC 1.2.1.31, 1.4.1.18
   H + H2O + 2 3 4 5 Tetrahydropyridine 2 carboxylate ⇌ L 2 Aminoadipate 6 semialdehyde  (cytosol)

13. L aminoadipate semialdehyde dehydrogenase NADH (AASAD3), EC 1.2.1.31
   L 2 Aminoadipate 6 semialdehyde + H2O + NAD+ → L 2 Aminoadipate + 2 H + Nicotinamide adenine dinucleotide reduced  (cytosol)
   Genes: PP_5258

14. D Lysinepyruvate aminotransferase (DLYSPYRAT)
   D Lysine + Pyruvate ⇌ 6 Amino 2 oxohexanoate + D Alanine  (cytosol)
   Genes: PP_3590

15. glutarate semialdehydeNAD oxidoreductase (OXPTNDH), EC 1.2.1.20
   H2O + NAD+ + 5 Oxopentanoate ⇌ Glutarate + 2 H + Nicotinamide adenine dinucleotide reduced  (cytosol)
   Genes: PP_0213

16. glutaryl CoA synthetase (GLCOAS), EC 6.2.1.6
   ATP + CoA + Glutarate → ADP + Glutaryl CoA + Phosphate  (cytosol)

17. glutaryl CoA dehydrogenase citosol (GLUTCOADHc), EC 1.3.99.7
   FAD + Glutaryl CoA + H → Crotonoyl CoA + CO2 + FADH2  (cytosol)
   Genes: PP_0158

18. lysine racemase (LYSRC), EC 5.1.1.5, 5.1.1.9
   L Lysine ⇌ D Lysine  (cytosol)

19. ornithine transport via ABC system periplasm (ORNabcpp), EC 3.6.3.21
   ATP [cytosol] + H2O [cytosol] + Ornithine [periplasm] → ADP [cytosol] + H [cytosol] + Ornithine [cytosol] + Phosphate [cytosol]
   Genes: PP_4483 and PP_4484 and PP_4485 and PP_4486

20. 2 Oxoadipatelipoamde 2 oxidoreductase decarboxylating and acceptor succinylating (OXOADLR), EC 1.2.4.2
   2 Oxoadipate + H + Lipoamide → S Glutaryldihydrolipoamide + CO2  (cytosol)
   Genes: PP_4188

21. Glutaryl CoAdihydrolipoamide S succinyltransferase (GLCOASYNT), EC 2.3.1.61
   S Glutaryldihydrolipoamide + CoA → Dihydrolipoamide + Glutaryl CoA  (cytosol)
   Genes: PP_4189